A KEGG organism pathway
Organism: Durio zibethinus (durian) (Eukaryotes > Plants > Eudicots > Mallow family) (part 6 of 6)
Genes are placed on KEGG's reference pathway by orthology. The organism may not use every step.

Further reactions
* Aminofructose 6-phosphate <=> Iminoerythrose 4-phosphate. Aminofructose 6-phosphate + D-Ribose 5-phosphate <=> Iminoerythrose 4-phosphate + Sedoheptulose 7-phosphate (R06590, EC 2.2.1.1). Catalysed by transketolase: 111304606, 111313781.
* Cadaverine <=> 5-Aminopentanal. Cadaverine + H2O + Oxygen <=> 5-Aminopentanal + Ammonia + Hydrogen peroxide (R06740, EC 1.4.3.21). Catalysed by primary-amine oxidase: 111279722, 111279729, 111279877, 111287272, 111290657, 111291062, 111305690, 111307324, 111307954, 111317903.
* AMP <=> ADP. ADP + H2O <=> AMP + Orthophosphate (R00122, EC 3.6.1.5). Catalysed by apyrase: 111287650, 111318343; apyrase: 111277090, 111294171, 111295974.
* AMP <=> ADP. ATP + AMP <=> 2 ADP (R00127, EC 2.7.4.3). Catalysed by adenylate kinase: 111276789, AMK2 (111277677), 111282220, 111284880, 111285761, 111289294, 111289446, 111291893, 111295498, 111299528, 111310272, 111311051, 111313795, 111316556; adenylate kinase: 111283386, 111283862, 111305436.
* AMP <=> IMP. AMP + H2O <=> IMP + Ammonia (R00181, EC 3.5.4.6). Catalysed by AMP deaminase: 111294387, 111296063, 111312067, 111317806.
* IMP <=> 1-(5'-Phosphoribosyl)-5-formamido-4-imidazolecarboxamide. IMP + H2O <=> 1-(5'-Phosphoribosyl)-5-formamido-4-imidazolecarboxamide (R01127, EC 3.5.4.10). Catalysed by phosphoribosylaminoimidazolecarboxamide formyltransferase / IMP cyclohydrolase: 111282928, 111308523.
* IMP <=> Xanthosine 5'-phosphate. IMP + NAD+ + H2O <=> Xanthosine 5'-phosphate + NADH + H+ (R01130, EC 1.1.1.205). Catalysed by IMP dehydrogenase: 111287170.
* Xanthosine 5'-phosphate <=> Xanthine. Xanthosine 5'-phosphate + Diphosphate <=> Xanthine + 5-Phospho-alpha-D-ribose 1-diphosphate (R02142, EC 2.4.2.8). Catalysed by hypoxanthine phosphoribosyltransferase: HGPT (111312200).
* Xanthosine 5'-phosphate <=> Xanthosine. Xanthosine 5'-phosphate + H2O <=> Xanthosine + Orthophosphate (R02719, EC 3.1.3.5). Catalysed by 5'/3'-nucleotidase: 111274648, 111278988, 111280009, 111280922, 111286743, 111300369.
* 7-Methylxanthine <=> Theobromine. S-Adenosyl-L-methionine + 7-Methylxanthine <=> S-Adenosyl-L-homocysteine + Theobromine (R07919, EC 2.1.1.160). Catalysed by caffeine synthase: 111309483, 111309747.
* Theobromine <=> Caffeine. S-Adenosyl-L-methionine + Theobromine <=> S-Adenosyl-L-homocysteine + Caffeine (R07920, EC 2.1.1.160). Catalysed by caffeine synthase: 111309483, 111309747.
* L-Asparagine <=> L-Aspartate. L-Asparagine + H2O <=> L-Aspartate + Ammonia (R00485, EC 3.5.1.1). Catalysed by L-asparaginase / beta-aspartyl-peptidase: 111289596, 111289988, 111301215, 111311352, 111314861.
* Sulfate <=> Adenylyl sulfate. ATP + Sulfate <=> Diphosphate + Adenylyl sulfate (R00529, EC 2.7.7.4). Catalysed by 3'-phosphoadenosine 5'-phosphosulfate synthase: 111279607, 111280068, 111291650, 111312800.
* L-Asparagine <=> L-Aspartate. ATP + L-Aspartate + L-Glutamine + H2O <=> AMP + Diphosphate + L-Asparagine + L-Glutamate (R00578, EC 6.3.5.4). Catalysed by asparagine synthase (glutamine-hydrolysing): 111284909, 111291777, 111301318, 111303745.
* N-Acetylornithine <=> L-Ornithine. N-Acetylornithine + H2O <=> Acetate + L-Ornithine (R00669, EC 3.5.1.14, 3.5.1.16). Catalysed by acetylornithine deacetylase: 111289449, 111304759; aminoacylase: 111282920, 111315623.
* (S)-Lactate <=> Pyruvate. (S)-Lactate + NAD+ <=> Pyruvate + NADH + H+ (R00703, EC 1.1.1.27). Catalysed by L-lactate dehydrogenase: 111290053, 111315299.
* Ethanol <=> Acetaldehyde. Ethanol + NADP+ <=> Acetaldehyde + NADPH + H+ (R00746, EC 1.1.1.2). Catalysed by alcohol dehydrogenase (NADP+): 111281762, 111288317, 111301135, 111310630, 111311097, 111311975, 111311976, 111311977, 111318176.
* Ethanol <=> Acetaldehyde. Ethanol + NAD+ <=> Acetaldehyde + NADH + H+ (R00754, EC 1.1.1.1). Catalysed by alcohol dehydrogenase: 111279313, 111289665, 111294076; S-(hydroxymethyl)glutathione dehydrogenase / alcohol dehydrogenase: 111277743, 111277744, 111277745, 111299772, 111305357, 111311285, 111312881, 111314360, 111314939; alcohol dehydrogenase class-P: 111279313, 111289665, 111294076, 111292596, 111305380, 111305381, 111312219, 111312220, 111312221, 111315685.
* 5-Phosphoribosylamine <=> 5-Phospho-alpha-D-ribose 1-diphosphate. 5-Phosphoribosylamine + Diphosphate + L-Glutamate <=> L-Glutamine + 5-Phospho-alpha-D-ribose 1-diphosphate + H2O (R01072, EC 2.4.2.14). Catalysed by amidophosphoribosyltransferase: 111283083, 111297371, 111308800.
* L-Leucine <=> 4-Methyl-2-oxopentanoate. L-Leucine + 2-Oxoglutarate <=> 4-Methyl-2-oxopentanoate + L-Glutamate (R01090, EC 2.6.1.42). Catalysed by branched-chain amino acid aminotransferase: 111298171, 111299918, 111308180, 111308626, 111312518, 111315482, 111317033.
* Butanoyl-CoA <=> Crotonoyl-CoA. Butanoyl-CoA + FAD <=> FADH2 + Crotonoyl-CoA (R01175, EC 1.3.3.6, 1.3.8.7). Catalysed by acyl-CoA oxidase: 111277031, 111282644, 111289685, 111290857, 111296251, 111299846, 111305297, ACX4, 111316954; acyl-CoA dehydrogenase: IBR3 (111279648).
* L-Asparagine <=> 3-Cyano-L-alanine. L-Asparagine <=> 3-Cyano-L-alanine + H2O (R01267, EC 3.5.5.4, 4.2.1.65). Catalysed by beta-cyano-L-alanine hydratase/nitrilase: 111284196, 111302070, NIT4, 111311679.
* alpha-D-Glucose <=> beta-D-Glucose (R01602, EC 5.1.3.3). Catalysed by aldose 1-epimerase: 111291177, 111292111, 111292371, 111303445.
* beta-D-Glucose <=> beta-D-Glucose 6-phosphate. ATP + beta-D-Glucose <=> ADP + beta-D-Glucose 6-phosphate (R01600, EC 2.7.1.1). Catalysed by hexokinase: 111274573, 111278957, 111281155, 111284200, 111288087, 111290828, 111303165, 111303503, 111303941, 111306499, HKL3.
* alpha-D-Glucose <=> alpha-D-Glucose 6-phosphate. ATP + alpha-D-Glucose <=> ADP + alpha-D-Glucose 6-phosphate (R01786, EC 2.7.1.1). Catalysed by hexokinase: 111274573, 111278957, 111281155, 111284200, 111288087, 111290828, 111303165, 111303503, 111303941, 111306499, HKL3.
* (S)-3-Hydroxybutanoyl-CoA <=> Acetoacetyl-CoA. (S)-3-Hydroxybutanoyl-CoA + NAD+ <=> Acetoacetyl-CoA + NADH + H+ (R01975, EC 1.1.1.35). Catalysed by enoyl-CoA hydratase/3-hydroxyacyl-CoA dehydrogenase: 111279702, 111283515, 111284788, 111284789, 111292937, 111299112.
* 2-Hexaprenyl-3-methyl-5-hydroxy-6-methoxy-1,4-benzoquinone <=> Ubiquinone-6. 2-Hexaprenyl-3-methyl-5-hydroxy-6-methoxy-1,4-benzoquinone + S-Adenosyl-L-methionine <=> Ubiquinone-6 + S-Adenosyl-L-homocysteine (R02175, EC 2.1.1.64). Catalysed by polyprenyldihydroxybenzoate methyltransferase / 3-demethylubiquinol 3-O-methyltransferase: COQ3.
* N-Acetylornithine <=> N-Acetyl-L-glutamate 5-semialdehyde. N-Acetylornithine + 2-Oxoglutarate <=> N-Acetyl-L-glutamate 5-semialdehyde + L-Glutamate (R02283, EC 2.6.1.11). Catalysed by acetylornithine aminotransferase: 111274402, 111278795.
* Cinnamaldehyde <=> Cinnamoyl-CoA. Cinnamaldehyde + CoA + NADP+ <=> Cinnamoyl-CoA + NADPH + H+ (R02506, EC 1.2.1.44). Catalysed by cinnamoyl-CoA reductase: 111274390, 111278784, 111280911, 111281115, 111286140, 111296144, 111302725.
* (+)-Neomenthol <=> (-)-Menthone. (+)-Neomenthol + NADP+ <=> (-)-Menthone + NADPH + H+ (R02548, EC 1.1.1.208). Catalysed by (+)-neomenthol dehydrogenase: 111284275, 111285458, 111287544, 111305930, 111306362, 111313839, 111313840, 111313843.
* Prunasin <=> Mandelonitrile. Prunasin + H2O <=> Mandelonitrile + D-Glucose (R02558, EC 3.2.1.21). Catalysed by beta-glucosidase: BGLU41, 111276820, 111290959, 111314123, BGLU40, 111318271; beta-glucosidase: 111277028, 111277804, 111285011, 111285248, 111285895, 111294094, 111295127, 111296009, 111303724, 111303852, 111309915; beta-glucosidase: 111274885, 111274938, 111275168, 111275170, 111278021, 111289254, BGLU43, 111301938, 111302307, 111305728.
* Long-chain acyl-CoA <=> Long-chain fatty acid. Long-chain acyl-CoA + H2O <=> Long-chain fatty acid + CoA (R09450, EC 3.1.2.2). Catalysed by acyl-coenzyme A thioesterase 1/2/4: 111304725, 111313860.
* Long-chain acyl-CoA <=> Wax ester (R09474, EC 2.3.1.20). Catalysed by diacylglycerol/phytol O-acyltransferase: 111277228, 111292272, 111292350, 111297298, 111299495.
* Long-chain acyl-CoA <=> Long-chain alcohol. Long-chain acyl-CoA + 2 NADPH + 2 H+ <=> Long-chain alcohol + 2 NADP+ + CoA (R10104, EC 1.2.1.84). Catalysed by alcohol-forming fatty acyl-CoA reductase: 111295223, 111301284, 111302093, 111304367.
* Long-chain alcohol <=> Wax ester. Long-chain acyl-CoA + Long-chain alcohol <=> CoA + Wax ester (R13459, EC 2.3.1.75). Catalysed by long-chain-alcohol O-fatty-acyltransferase: 111276431, 111288055.
* Tropine <=> Tropinone. Tropine + NADP+ <=> Tropinone + NADPH + H+ (R02832, EC 1.1.1.206). Catalysed by tropinone reductase I: 111285017, 111285323, 111285342, 111285657, 111296023, 111301370, 111303659, 111310186, 111311093.
* Prunasin <=> Amygdalin. Prunasin + D-Glucose <=> Amygdalin + H2O (R02985, EC 3.2.1.21). Catalysed by beta-glucosidase: BGLU41, 111276820, 111290959, 111314123, BGLU40, 111318271; beta-glucosidase: 111277028, 111277804, 111285011, 111285248, 111285895, 111294094, 111295127, 111296009, 111303724, 111303852, 111309915; beta-glucosidase: 111274885, 111274938, 111275168, 111275170, 111278021, 111289254, BGLU43, 111301938, 111302307, 111305728.
* (S)-3-Hydroxybutanoyl-CoA <=> Crotonoyl-CoA. (S)-3-Hydroxybutanoyl-CoA <=> Crotonoyl-CoA + H2O (R03026, EC 4.2.1.17). Catalysed by enoyl-CoA hydratase: ECHIA (111315584); enoyl-CoA hydratase/3-hydroxyacyl-CoA dehydrogenase: 111279702, 111283515, 111284788, 111284789, 111292937, 111299112.
* (S)-2-Methylbutanoyl-CoA <=> 2-Methylbut-2-enoyl-CoA. (S)-2-Methylbutanoyl-CoA + Acceptor <=> 2-Methylbut-2-enoyl-CoA + Reduced acceptor (R03172, EC 1.3.8.7). Catalysed by acyl-CoA dehydrogenase: IBR3.
* Links (S)-2-Methylbutanoyl-CoA and CoA. (S)-2-Methylbutanoyl-CoA + Enzyme N6-(dihydrolipoyl)lysine <=> CoA + [Dihydrolipoyllysine-residue (2-methylpropanoyl)transferase] S-(2-methylbutanoyl)dihydrolipoyllysine (R03174, EC 2.3.1.168). Catalysed by 2-oxoisovalerate dehydrogenase E2 component (dihydrolipoyl transacylase): BCE2 (111279892).
* Lathosterol <=> 5alpha-Cholest-8-en-3beta-ol (R03353, EC 5.3.3.5). Catalysed by cholestenol Delta-isomerase: HYD1.
* (3Z)-Phytochromobilin <=> Biliverdin. (3Z)-Phytochromobilin + 2 Oxidized ferredoxin <=> Biliverdin + 2 Reduced ferredoxin (R03678, EC 1.3.7.4). Catalysed by phytochromobilin:ferredoxin oxidoreductase: 111302716, HY2 (111303932).
* 5-Phosphoribosylamine <=> 5'-Phosphoribosylglycinamide. ATP + 5-Phosphoribosylamine + Glycine <=> ADP + Orthophosphate + 5'-Phosphoribosylglycinamide (R04144, EC 6.3.4.13). Catalysed by phosphoribosylamine---glycine ligase: 111298205, PUR2 (111308581).
* 5'-Phosphoribosylglycinamide <=> 5'-Phosphoribosyl-N-formylglycinamide. 10-Formyltetrahydrofolate + 5'-Phosphoribosylglycinamide <=> Tetrahydrofolate + 5'-Phosphoribosyl-N-formylglycinamide (R04325, EC 2.1.2.2). Catalysed by phosphoribosylglycinamide formyltransferase: 111274049, 111278685.
* 5'-Phosphoribosyl-N-formylglycinamide <=> 2-(Formamido)-N1-(5'-phosphoribosyl)acetamidine. ATP + 5'-Phosphoribosyl-N-formylglycinamide + L-Glutamine + H2O <=> ADP + Orthophosphate + 2-(Formamido)-N1-(5'-phosphoribosyl)acetamidine + L-Glutamate (R04463, EC 6.3.5.3). Catalysed by phosphoribosylformylglycinamidine synthase: PUR4 (111311864).
* 2-(Formamido)-N1-(5'-phosphoribosyl)acetamidine <=> Aminoimidazole ribotide. ATP + 2-(Formamido)-N1-(5'-phosphoribosyl)acetamidine <=> ADP + Orthophosphate + Aminoimidazole ribotide (R04208, EC 6.3.3.1). Catalysed by phosphoribosylformylglycinamidine cyclo-ligase: PUR5 (111306038).
* 1-(5-Phospho-D-ribosyl)-5-amino-4-imidazolecarboxylate <=> Aminoimidazole ribotide. 1-(5-Phospho-D-ribosyl)-5-amino-4-imidazolecarboxylate <=> Aminoimidazole ribotide + CO2 (R04209, EC 4.1.1.21). Catalysed by phosphoribosylaminoimidazole carboxylase: 111295264.
* 1-(5-Phospho-D-ribosyl)-5-amino-4-imidazolecarboxylate <=> 1-(5'-Phosphoribosyl)-5-amino-4-(N-succinocarboxamide)-imidazole. ATP + 1-(5-Phospho-D-ribosyl)-5-amino-4-imidazolecarboxylate + L-Aspartate <=> ADP + Orthophosphate + 1-(5'-Phosphoribosyl)-5-amino-4-(N-succinocarboxamide)-imidazole (R04591, EC 6.3.2.6). Catalysed by phosphoribosylaminoimidazole-succinocarboxamide synthase: 111297338, 111312429.
* 1-(5'-Phosphoribosyl)-5-amino-4-(N-succinocarboxamide)-imidazole <=> 1-(5'-Phosphoribosyl)-5-amino-4-imidazolecarboxamide. 1-(5'-Phosphoribosyl)-5-amino-4-(N-succinocarboxamide)-imidazole <=> Fumarate + 1-(5'-Phosphoribosyl)-5-amino-4-imidazolecarboxamide (R04559, EC 4.3.2.2). Catalysed by adenylosuccinate lyase: 111310153.
* 1-(5'-Phosphoribosyl)-5-amino-4-imidazolecarboxamide <=> 1-(5'-Phosphoribosyl)-5-formamido-4-imidazolecarboxamide. 10-Formyltetrahydrofolate + 1-(5'-Phosphoribosyl)-5-amino-4-imidazolecarboxamide <=> Tetrahydrofolate + 1-(5'-Phosphoribosyl)-5-formamido-4-imidazolecarboxamide (R04560, EC 2.1.2.3). Catalysed by phosphoribosylaminoimidazolecarboxamide formyltransferase / IMP cyclohydrolase: 111282928, 111308523.
* (2S,3S)-3-Hydroxy-2-methylbutanoyl-CoA <=> 2-Methylbut-2-enoyl-CoA. (2S,3S)-3-Hydroxy-2-methylbutanoyl-CoA <=> 2-Methylbut-2-enoyl-CoA + H2O (R04204, EC 4.2.1.17). Catalysed by enoyl-CoA hydratase: ECHIA.
* (-)-Jasmonic acid <=> Methyl jasmonate. S-Adenosyl-L-methionine + (-)-Jasmonic acid <=> S-Adenosyl-L-homocysteine + Methyl jasmonate (R05759, EC 2.1.1.141). Catalysed by jasmonate O-methyltransferase: 111300821.
* Divinyl chlorophyllide a <=> Chlorophyllide. Divinyl chlorophyllide a + NADPH + H+ <=> Chlorophyllide + NADP+ (R06272, EC 1.3.1.75). Catalysed by divinyl chlorophyllide a 8-vinyl-reductase: 111298566.
* Chlorophyllide <=> Protochlorophyllide. Chlorophyllide + NADP+ <=> Protochlorophyllide + NADPH + H+ (R03845, EC 1.3.1.33). Catalysed by protochlorophyllide reductase: 111276505, 111287646.
* Protochlorophyllide <=> Divinylprotochlorophyllide. Divinylprotochlorophyllide + NADPH + H+ <=> Protochlorophyllide + NADP+ (R06896, EC 1.3.1.75). Catalysed by divinyl chlorophyllide a 8-vinyl-reductase: 111298566.
* Chlorophyllide <=> Chlorophyll a. Chlorophyll a + H2O <=> Chlorophyllide + Phytol (R05618, EC 3.1.1.14). Catalysed by chlorophyllase: 111291557, 111298521, 111306098, 111313428.
* Chlorophyll a <=> Pheophytin a. Chlorophyll a + 2 H+ <=> Pheophytin a + Magnesium cation (R08584, EC 4.99.1.10). Catalysed by magnesium dechelatase: 111277574, 111290791, 111305955, 111311217.
* Chlorophyllide <=> Chlorophyll a. Chlorophyllide + Phytyl diphosphate <=> Chlorophyll a + Diphosphate (R06284, EC 2.5.1.62). Catalysed by chlorophyll/bacteriochlorophyll a synthase: 111295383, G4 (111312068).
* Chlorophyllide <=> 7(1)-Hydroxychlorophyllide a. Chlorophyllide + Oxygen + NADPH + H+ <=> 7(1)-Hydroxychlorophyllide a + H2O + NADP+ (R08203, EC 1.14.13.122). Catalysed by chlorophyllide a oxygenase: 111312296, 111315638.
* 7(1)-Hydroxychlorophyllide a <=> Chlorophyllide b. 7(1)-Hydroxychlorophyllide a + Oxygen + NADPH + H+ <=> Chlorophyllide b + 2 H2O + NADP+ (R08204, EC 1.14.13.122). Catalysed by chlorophyllide a oxygenase: 111312296, 111315638.
* Chlorophyllide b <=> Chlorophyll b. Chlorophyllide b + Phytyl diphosphate <=> Chlorophyll b + Diphosphate (R09067, EC 2.5.1.62). Catalysed by chlorophyll/bacteriochlorophyll a synthase: 111295383, G4.
* Chlorophyll b <=> 7(1)-Hydroxychlorophyll a. 7(1)-Hydroxychlorophyll a + NAD+ <=> Chlorophyll b + NADH + H+ (R09069, EC 1.1.1.294). Catalysed by chlorophyll(ide) b reductase: 111285578, 111303209, NOL (111310430).
* 7(1)-Hydroxychlorophyll a <=> Chlorophyll a. 7(1)-Hydroxychlorophyll a + 2 Reduced ferredoxin + 2 H+ <=> Chlorophyll a + 2 Oxidized ferredoxin + H2O (R09071, EC 1.17.7.2). Catalysed by 7-hydroxymethyl chlorophyll a reductase: HCAR (111307904).
* Chlorophyll b <=> 7(1)-Hydroxychlorophyll a. 7(1)-Hydroxychlorophyll a + NADP+ <=> Chlorophyll b + NADPH + H+ (R09070, EC 1.1.1.294). Catalysed by chlorophyll(ide) b reductase: 111285578, 111303209, NOL.
* Chlorophyllide b <=> Chlorophyll b. Chlorophyll b + H2O <=> Chlorophyllide b + Phytol (R09068, EC 3.1.1.14). Catalysed by chlorophyllase: 111291557, 111298521, 111306098, 111313428.
* 7(1)-Hydroxychlorophyllide a <=> Chlorophyllide b. 7(1)-Hydroxychlorophyllide a + NAD+ <=> Chlorophyllide b + NADH + H+ (R08914, EC 1.1.1.294). Catalysed by chlorophyll(ide) b reductase: 111285578, 111303209, NOL.
* 7(1)-Hydroxychlorophyllide a <=> Chlorophyllide b. 7(1)-Hydroxychlorophyllide a + NADP+ <=> Chlorophyllide b + NADPH + H+ (R08915, EC 1.1.1.294). Catalysed by chlorophyll(ide) b reductase: 111285578, 111303209, NOL.
* Chlorophyllide <=> Pheophorbide a. Chlorophyllide + 2 H+ <=> Pheophorbide a + Magnesium cation (R09033, EC 4.99.1.10). Catalysed by magnesium dechelatase: 111277574, 111290791, 111305955, 111311217.
* Pheophorbide a <=> Red chlorophyll catabolite. Pheophorbide a + 2 Reduced ferredoxin + 2 H+ + Oxygen <=> Red chlorophyll catabolite + 2 Oxidized ferredoxin (R08921, EC 1.14.15.17). Catalysed by pheophorbide a oxygenase: 111303747.
* Bacteriochlorophyllide a <=> Geranylgeranyl bacteriochlorophyllide a. Geranylgeranyl diphosphate + Bacteriochlorophyllide a <=> Geranylgeranyl bacteriochlorophyllide a + Diphosphate (R11514, EC 2.5.1.133). Catalysed by chlorophyll/bacteriochlorophyll a synthase: 111295383, G4.
* Divinyl chlorophyllide a <=> Divinylprotochlorophyllide. Divinyl chlorophyllide a + NADP+ <=> Divinylprotochlorophyllide + NADPH + H+ (R06286, EC 1.3.1.33). Catalysed by protochlorophyllide reductase: 111276505, 111287646.
* (-)-Epiafzelechin <=> Pelargonidin. (-)-Epiafzelechin + 2 NADP+ <=> Pelargonidin + 2 NADPH + H+ (R06541, EC 1.3.1.77). Catalysed by anthocyanidin reductase: 111280787.
* (-)-Epicatechin <=> Cyanidin. (-)-Epicatechin + 2 NADP+ <=> Cyanidin + 2 NADPH + H+ (R06542, EC 1.3.1.77). Catalysed by anthocyanidin reductase: 111280787.
* Cyanidin <=> Leucocyanidin. Cyanidin + Succinate + CO2 + 2 H2O <=> Leucocyanidin + 2-Oxoglutarate + Oxygen + H+ (R05036, EC 1.14.20.4). Catalysed by anthocyanidin synthase: 111286882, 111289745, 111315491.
* Leucocyanidin <=> Taxifolin. Leucocyanidin + NADP+ <=> Taxifolin + NADPH + H+ (R03636, EC 1.1.1.219). Catalysed by bifunctional dihydroflavonol 4-reductase/flavanone 4-reductase: 111312736, 111315336, 111315339.
* Leucocyanidin <=> Taxifolin. Leucocyanidin + 2-Oxoglutarate + Oxygen <=> Taxifolin + Succinate + CO2 + H2O (R05723, EC 1.14.20.4). Catalysed by anthocyanidin synthase: 111286882, 111289745, 111315491.
* Leucocyanidin <=> (+)-Catechin. Leucocyanidin + NADPH + H+ <=> (+)-Catechin + NADP+ + H2O (R06532, EC 1.17.1.3). Catalysed by leucoanthocyanidin reductase: 111290788, 111316766, 111318411.
* Cyanidin <=> Cyanidin 3-O-glucoside. Cyanidin + UDP-glucose <=> Cyanidin 3-O-glucoside + UDP (R06535, EC 2.4.1.115). Catalysed by anthocyanidin 3-O-glucosyltransferase: 111296738.
* (-)-Epigallocatechin <=> Delphinidin. (-)-Epigallocatechin + 2 NADP+ <=> Delphinidin + 2 NADPH + H+ (R06543, EC 1.3.1.77). Catalysed by anthocyanidin reductase: 111280787.
* Delphinidin <=> Leucodelphinidin. Delphinidin + Succinate + CO2 + 2 H2O <=> Leucodelphinidin + 2-Oxoglutarate + Oxygen + H+ (R05037, EC 1.14.20.4). Catalysed by anthocyanidin synthase: 111286882, 111289745, 111315491.
* Leucodelphinidin <=> Dihydromyricetin. Leucodelphinidin + NADP+ <=> Dihydromyricetin + NADPH + H+ (R05038, EC 1.1.1.219). Catalysed by bifunctional dihydroflavonol 4-reductase/flavanone 4-reductase: 111312736, 111315336, 111315339.
* Leucodelphinidin <=> (+)-Gallocatechin. Leucodelphinidin + NADPH + H+ <=> (+)-Gallocatechin + NADP+ + H2O (R06533, EC 1.17.1.3). Catalysed by leucoanthocyanidin reductase: 111290788, 111316766, 111318411.
* Delphinidin <=> Delphinidin 3-O-glucoside. Delphinidin + UDP-glucose <=> Delphinidin 3-O-glucoside + UDP (R06536, EC 2.4.1.115). Catalysed by anthocyanidin 3-O-glucosyltransferase: 111296738.
* Lathosterol <=> 7-Dehydrocholesterol. Lathosterol + 2 Ferrocytochrome b5 + Oxygen + 2 H+ <=> 7-Dehydrocholesterol + 2 Ferricytochrome b5 + 2 H2O (R07215, EC 1.14.19.20). Catalysed by Delta7-sterol 5-desaturase: 111305756, 111305757.
* 1,7-Dimethylxanthine <=> 1,7-Dimethyluric acid. 1,7-Dimethylxanthine + Oxygen + H2O <=> 1,7-Dimethyluric acid + Hydrogen peroxide (R07977, EC 1.17.3.2). Catalysed by xanthine dehydrogenase/oxidase: 111301841.
* (+)-Borneol <=> (+)-Camphor. (+)-Borneol + NAD+ <=> (+)-Camphor + NADH + H+ (R02944, EC 1.1.1.198). Catalysed by (+)-borneol dehydrogenase: 111310961, 111310962.
* Primary fluorescent chlorophyll catabolite <=> Red chlorophyll catabolite. Primary fluorescent chlorophyll catabolite + 2 Oxidized ferredoxin <=> Red chlorophyll catabolite + 2 Reduced ferredoxin + 2 H+ (R09032, EC 1.3.7.12). Catalysed by red chlorophyll catabolite reductase: 111292562, 111299984.
* Long-chain aldehyde <=> Alkane. Long-chain aldehyde <=> Alkane + CO (R09466, EC 4.1.99.5). Catalysed by aldehyde decarbonylase: 111282051, 111282066, 111282088, 111285176, 111293740, 111302090, CER3 (111303396), 111303798, 111309702.
* (2E,6E)-Farnesol <=> trans,trans-Farnesyl phosphate. (2E,6E)-Farnesol + CTP <=> trans,trans-Farnesyl phosphate + CDP (R09849, EC 2.7.1.216). Catalysed by farnesol kinase: FOLK (111286046), 111301486.
* (+)-Secoisolariciresinol <=> (-)-Lariciresinol. (+)-Secoisolariciresinol + NADP+ <=> (-)-Lariciresinol + NADPH + H+ (R10228, EC 1.23.1.4). Catalysed by pinoresinol/lariciresinol reductase: 111286131, 111289303, 111304310.
* (-)-Lariciresinol <=> (-)-Pinoresinol. (-)-Lariciresinol + NADP+ <=> (-)-Pinoresinol + NADPH + H+ (R10227, EC 1.23.1.3). Catalysed by pinoresinol/lariciresinol reductase: 111286131, 111289303, 111304310.
* (2E,6E)-Farnesol <=> 2-trans,6-trans-Farnesal. (2E,6E)-Farnesol + NAD+ <=> 2-trans,6-trans-Farnesal + NADH + H+ (R10412, EC 1.1.1.354). Catalysed by NAD+-dependent farnesol dehydrogenase: FLDH (111315425).
* Very-long-chain (3R)-3-hydroxyacyl-CoA <=> Very-long-chain 3-oxoacyl-CoA. Very-long-chain (3R)-3-hydroxyacyl-CoA + NADP+ <=> Very-long-chain 3-oxoacyl-CoA + NADPH + H+ (R10826, EC 1.1.1.330). Catalysed by 17beta-estradiol 17-dehydrogenase / very-long-chain 3-oxoacyl-CoA reductase: 111282817, 111283018, 111283113, 111288355, 111317460, 111317948.
* Very-long-chain (3R)-3-hydroxyacyl-CoA <=> Very-long-chain trans-2,3-dehydroacyl-CoA. Very-long-chain (3R)-3-hydroxyacyl-CoA <=> Very-long-chain trans-2,3-dehydroacyl-CoA + H2O (R10827, EC 4.2.1.134). Catalysed by very-long-chain (3R)-3-hydroxyacyl-CoA dehydratase: PAS2 (111299885), 111304317, 111316144.
* Very-long-chain trans-2,3-dehydroacyl-CoA <=> Very-long-chain acyl-CoA. Very-long-chain acyl-CoA + NADP+ <=> Very-long-chain trans-2,3-dehydroacyl-CoA + NADPH + H+ (R10828, EC 1.3.1.93). Catalysed by very-long-chain enoyl-CoA reductase: 111296266, 111310214.
* Bacteriochlorophyll a <=> Geranylgeranyl bacteriochlorophyllide a. Bacteriochlorophyll a + 3 NADP+ <=> Geranylgeranyl bacteriochlorophyllide a + 3 NADPH + 3 H+ (R11226, EC 1.3.1.111). Catalysed by geranylgeranyl diphosphate/geranylgeranyl-bacteriochlorophyllide a reductase: 111286751, 111290004, 111317484.
* Dihydro-4-coumaroyl-CoA <=> Phloretin. Dihydro-4-coumaroyl-CoA + 3 Malonyl-CoA <=> Phloretin + 4 CoA + 3 CO2 (R12117, EC 2.3.1.74). Catalysed by chalcone synthase: 111279241, 111287132, 111299476, 111307301, 111311501, 111315869.
* Phloretin <=> Phlorizin. UDP-glucose + Phloretin <=> UDP + Phlorizin (R12088, EC 2.4.1.357). Catalysed by phlorizin synthase: 111315054.
* 9-Hydroxy-12-oxo-10(E),15(Z)-octadecadienoic acid <=> 9-Hydroxy-12-oxo-15(Z)-octadecenoic acid. 9-Hydroxy-12-oxo-10(E),15(Z)-octadecadienoic acid + NADPH + H+ <=> 9-Hydroxy-12-oxo-15(Z)-octadecenoic acid + NADP+ (R12141, EC 1.3.1.-). Catalysed by chloroplastic oxoene reductase: 111305450, 111305452.
* UDP-glucose <=> D-Glucose 1-phosphate. UDP-glucose + H2O <=> UMP + D-Glucose 1-phosphate (R00287, EC 3.6.1.9). Catalysed by ectonucleotide pyrophosphatase/phosphodiesterase family member 1/3: 111284529, 111300869.
* UDP-glucose <=> D-Glucose 1-phosphate. UTP + D-Glucose 1-phosphate <=> Diphosphate + UDP-glucose (R00289, EC 2.7.7.64, 2.7.7.9). Catalysed by UTP--glucose-1-phosphate uridylyltransferase: 111296541, 111305812; UDP-sugar pyrophosphorylase: 111298632, 111312249.
* UDP-glucose <=> Amylose. UDP-glucose + Amylose <=> UDP + Amylose (R00292, EC 2.4.1.242). Catalysed by granule-bound starch synthase: 111287497, 111305992, 111308105.
* D-Fructose <=> D-Fructose 6-phosphate. ATP + D-Fructose <=> ADP + D-Fructose 6-phosphate (R00760, EC 2.7.1.1, 2.7.1.4). Catalysed by hexokinase: 111274573, 111278957, 111281155, 111284200, 111288087, 111290828, 111303165, 111303503, 111303941, 111306499, HKL3; fructokinase: 111280043, 111281403, 111287537, 111288489, 111289556, 111302500, 111305393, 111307244, 111310388, 111313184.
* UDP-glucose <=> Sucrose 6'-phosphate. UDP-glucose + D-Fructose 6-phosphate <=> UDP + Sucrose 6'-phosphate (R00766, EC 2.4.1.14). Catalysed by sucrose-phosphate synthase: ATSPS4F (111276696), 111279832, 111284186, 111286073, 111299386, 111303296, 111307848.
* Sucrose 6'-phosphate <=> Sucrose. Sucrose 6'-phosphate + H2O <=> Sucrose + Orthophosphate (R00805, EC 3.1.3.24). Catalysed by sucrose-6-phosphatase: 111293650, 111310424, 111311629.
* Sucrose <=> D-Fructose. Sucrose + H2O <=> D-Fructose + D-Glucose (R00801, EC 3.2.1.20, 3.2.1.26). Catalysed by alpha-glucosidase: 111281283; beta-fructofuranosidase: ATBFRUCT1 (111274633), 111277296, 111289759, 111290068, 111290775, 111293672, 111295391, 111311698, 111315328; beta-fructofuranosidase: 111276745, A/N-INVA (111277389), A/N-INVC (111280210), 111295594, 111297605, 111301291, 111308774, 111310396, 111313340, 111315782.
* Sucrose <=> UDP-glucose. UDP-glucose + D-Fructose <=> UDP + Sucrose (R00806, EC 2.4.1.13). Catalysed by sucrose synthase: 111285632, 111286797, 111289721, 111299212, 111303031, 111305045, 111314106, 111314681.
* UDP-glucose <=> alpha,alpha'-Trehalose 6-phosphate. UDP-glucose + alpha-D-Glucose 6-phosphate <=> UDP + alpha,alpha'-Trehalose 6-phosphate (R02737, EC 2.4.1.15). Catalysed by trehalose 6-phosphate synthase/phosphatase: 111274928, 111274951, TPS1 (111275967), 111276102, 111278125, 111278609, 111281383, 111281760, 111282926, 111284506, 111287014, 111290611, 111291187, 111298949, 111303401, TPS9 (111317851), 111318160.
* alpha,alpha'-Trehalose 6-phosphate <=> alpha,alpha-Trehalose. alpha,alpha'-Trehalose 6-phosphate + H2O <=> alpha,alpha-Trehalose + Orthophosphate (R02778, EC 3.1.3.12). Catalysed by trehalose 6-phosphate phosphatase: 111277311, 111285894, 111287763, 111289615, 111289683, 111289902, 111292894, 111301018, 111301544, 111305563, 111309311, 111310776, 111314952, 111316956; trehalose 6-phosphate synthase/phosphatase: 111274928, 111274951, TPS1, 111276102, 111278125, 111278609, 111281383, 111281760, 111282926, 111284506, 111287014, 111290611, 111291187, 111298949, 111303401, TPS9, 111318160.
* Links UDP-glucose and UDP-6-sulfoquinovose. UDP-glucose + Sulfite <=> UDP-6-sulfoquinovose + H2O (R05775, EC 3.13.1.1). Catalysed by UDP-sulfoquinovose synthase: 111299264, 111302985.
* (S)-3-Methyl-2-oxopentanoic acid + Enzyme N6-(lipoyl)lysine <=> [Dihydrolipoyllysine-residue (2-methylpropanoyl)transferase] S-(2-methylbutanoyl)dihydrolipoyllysine + CO2 (R04225, EC 1.2.4.4). Catalysed by 2-oxoisovalerate dehydrogenase E1 component subunit alpha: 111301832, 111311213, 111312232, 111316056; 2-oxoisovalerate dehydrogenase E1 component subunit beta: 111286735.
* Prephytoene diphosphate <=> all-trans-Phytoene + Diphosphate (R07270, EC 2.5.1.32). Catalysed by 15-cis-phytoene synthase: 111292982, PSY, 111316332.
* Episterol + 2 Ferrocytochrome b5 + Oxygen + 2 H+ <=> 5,7,24(28)-Ergostatrienol + 2 Ferricytochrome b5 + 2 H2O (R07505). Catalysed by Delta7-sterol 5-desaturase: 111305756, 111305757.
* Enzyme N6-(dihydrolipoyl)lysine + NAD+ <=> Enzyme N6-(lipoyl)lysine + NADH + H+ (R07618, EC 1.8.1.4). Catalysed by dihydrolipoyl dehydrogenase: 111280077, 111280178, 111306914, MTLPD2.

Other genes on the map
* 111279865: pyruvate, phosphate dikinase, chloroplastic-like isoform X1 [K01006; EC 2.7.9.1]
* 111307157: pyruvate, phosphate dikinase, chloroplastic-like [K01006; EC 2.7.9.1]
* 111307438: pyruvate, phosphate dikinase, chloroplastic-like [K01006; EC 2.7.9.1]
* 111274987: pyruvate decarboxylase 1 [K01568; EC 4.1.1.1]
* 111281095: pyruvate decarboxylase 1-like [K01568; EC 4.1.1.1]
* 111285332: pyruvate decarboxylase 2-like [K01568; EC 4.1.1.1]
* 111295226: pyruvate decarboxylase 2 [K01568; EC 4.1.1.1]
* 111312073: pyruvate decarboxylase 2-like [K01568; EC 4.1.1.1]
* 111301265: N-carbamoylputrescine amidase-like isoform X1 [K12251; EC 3.5.1.53]
* 111304370: N-carbamoylputrescine amidase [K12251; EC 3.5.1.53]
* 111285739: cytochrome P450 734A1-like [K15639; EC 1.14.-.-]
* CYP711A1 (111286348): carlactone C-19 oxidase [K20771; EC 1.14.-.-]
* 111282511: gamma-glutamyl peptidase 5-like [K22314; EC 3.4.19.16]
* 111282881: gamma-glutamyl peptidase 5-like [K22314; EC 3.4.19.16]
* 111285067: gamma-glutamyl peptidase 5-like [K22314; EC 3.4.19.16]
* 111295545: gamma-glutamyl peptidase 5-like [K22314; EC 3.4.19.16]
* 111304248: gamma-glutamyl peptidase 5-like isoform X1 [K22314; EC 3.4.19.16]
* 111309066: gamma-glutamyl peptidase 5-like [K22314; EC 3.4.19.16]

The pathway described above: Biosynthesis of secondary metabolites - Durio zibethinus (durian)
KEGG pathway dzi01110

Modules complete in this genome
* Lysine biosynthesis, DAP aminotransferase pathway, aspartate => lysine (M00527)
* Tocopherol/tocotorienol biosynthesis, homogentisate + phytyl/geranylgeranyl-PP => tocopherol/tocotorienol (M00112)
* Jasmonic acid biosynthesis (M00113)
* Valine/isoleucine biosynthesis, pyruvate => valine / 2-oxobutanoate => isoleucine (M00019)
* Cysteine biosynthesis, serine => cysteine (M00021)
* Shikimate pathway, phosphoenolpyruvate + erythrose-4P => chorismate (M00022)
* Tryptophan biosynthesis, chorismate => tryptophan (M00023)
* Riboflavin biosynthesis, plants and bacteria, GTP => riboflavin/FMN/FAD (M00125)
* Ethylene biosynthesis, methionine => ethylene (M00368)
* C10-C20 isoprenoid biosynthesis, bacteria (M00364)
* C10-C20 isoprenoid biosynthesis, plants (M00366)
* Histidine biosynthesis, PRPP => histidine (M00026)
* Tyrosine biosynthesis, chorismate => arogenate => tyrosine (M00040)
* Flavanone biosynthesis, phenylalanine => naringenin (M00137)
* Flavonoid biosynthesis, naringenin => pelargonidin (M00138)
* Monolignol biosynthesis, phenylalanine/tyrosine => monolignol (M00039)
* Glyoxylate cycle (M00012)
* Abscisic acid biosynthesis, plants, 9'-cis-neoxanthin/9-cis-violaxanthin => abscisic acid (M00372)
* Ascorbate biosynthesis, plants, fructose-6P => ascorbate (M00114)
* Threonine biosynthesis, aspartate => homoserine => threonine (M00018)
* Heme biosynthesis, plants and bacteria, glutamate => heme (M00121)
* C5 isoprenoid biosynthesis, mevalonate pathway (M00095)
* Lycopene biosynthesis, geranylgeranyl-PP => lycopene (M00097)
* Photorespiration (M00532)
* Leucine biosynthesis, 2-oxoisovalerate => 2-oxoisocaproate (M00432)
* Phenylalanine biosynthesis, chorismate => arogenate => phenylalanine (M00910)
* Gibberellin A12 biosynthesis, plants, GAPP => GA12 (M00927)
* Flavanone biosynthesis, p-coumaroyl-CoA => liquiritigenin (M00940)
* Phytosterol biosynthesis, squalene 2,3-epoxide => campesterol/sitosterol (M00917)
* Phylloquinone biosynthesis, chorismate (+ phytyl-PP) => phylloquinol (M00932)
* Plastoquinone biosynthesis, homogentisate + solanesyl-PP => plastoquinol (M00933)
* Melatonin biosynthesis, plants, tryptophan => serotonin => melatonin (M00936)
* Gibberellin A4/A1 biosynthesis, plants, GA12/GA53 => GA4/GA1 (M00928)
* Lutein biosynthesis, plants, lycopene => lutein (M01040)
* Xanthophyll cycle (M01046)
* Zeaxanthin biosynthesis, lycopene => beta-carotene => zeaxanthin (M01045)
